One subsystem of LPL_AU3 (Devlin-Moyer/macaw), a genome-scale metabolic model of Lactiplantibacillus plantarum WCFS1: 6 reactions and 6 genes.

1. Methylmalonate-semialdehyde dehydrogenase (propanol), EC 1.2.1.87
   NAD+ + Propanal + CoA <=> NADH + Propanoyl-CoA + H+  (cytosol)
   Genes: (lp_3092) or (lp_0329)

2. Benzyl alcohol dehydrogenase, EC 1.1.1.1, 1.1.1.21, 1.1.1.90
   Benzyl alcohol + NAD+ <=> H+ + NADH + Benzaldehyde  (cytosol)
   Genes: lp_3545

3. Benzaldehyde dehydrogenase, EC 1.2.1.28, 1.2.1.29
   Benzaldehyde + H2O + NAD+ <=> NADH + 2 H+ + Benzoate  (cytosol)
   Genes: lp_3092

4. 2-oxopent-4-enoate hydratase, EC 4.2.1.80
   H2O + 2-Oxopent-4-enoate => 4-Hydroxy-2-oxopentanoate  (cytosol)
   Genes: lp_3666

5. Acetaldehyde dehydrogenase (acetylating), EC 1.2.1.10
   Acetaldehyde + CoA + NAD+ <=> Acetyl-CoA + H+ + NADH  (cytosol)
   Genes: (lp_3051 and lp_0329) or (lp_3662 and lp_3051) or (lp_3662) or (lp_0329)

6. Butyryl-coA reductase (NADH), EC 1.2.1.10, 1.2.1.57, 1.2.1.87
   NADH + Butanoyl-CoA + H+ <=> CoA + NAD+ + Butanal C4H8O  (cytosol)
   Genes: lp_3662

Subsystem: map00622